Fructose and mannose metabolism in Firmicutes bacterium CAG:475 (metagenomic species pangenome msp_0567)
Subsystem of Gut microbiome atlas model msp_0567, a genome-scale metabolic model of Firmicutes bacterium CAG:475 (metagenomic species pangenome msp_0567). It holds 9 reactions.
The model file names no subsystems; reactions are grouped by the subsystem or pathway that their identifiers have in BiGG, VMH, KEGG or MetaCyc, so a group may be only a fragment of its pathway.

reaction | equation | compartment | EC | gene rule | PMID
D-Glucitol:NAD+ 2-oxidoreductase | NAD + Sorbitol <=> NADH + H+ + D-Fructose | cytosol | 1.1.1.14, 1.1.1.15 | - | -
GDPmannose 4,6-hydro-lyase | GDP-mannose => H2O + GDP-4-dehydro-D-rhamnose | cytosol | 4.2.1.47 | - | -
ATP:D-fructose-1-phosphate 6-phosphotransferase | ATP + D-fructose-1-phosphate => ADP + D-fructose-1,6-bisphosphate | cytosol | 2.7.1.56 | - | -
L-Fuculose-1-phosphate lactaldehyde-lyase | L-Fuculose1-phosphate <=> Glycerone-phosphate + L-Lactaldehyde | cytosol | 4.1.2.17 | - | -
D-Fructose 1-phosphate D-glyceraldehyde-3-phosphate-lyase | D-fructose-1-phosphate => Glycerone-phosphate + D-Glyceraldehyde | cytosol | 4.1.2.13 | - | -
ATP:D-glyceraldehyde 3-phosphotransferase | ATP + D-Glyceraldehyde => ADP + Glyceraldehyde3-phosphate | cytosol | 2.7.1.28 | - | -
ATP:D-allose 6-phosphotransferase | ATP + D-Allose => ADP + D-Allose 6-phosphate | cytosol | 2.7.1.55 | - | -
Protein-N(pai)-phosphohistidine:sugar N(pai)-phosphotransferase | H+ + D-Mannose + Protein N-pros-phosphohistidine => D-mannose-6-phosphate + Protein histidine | cytosol | 2.7.1.69 | - | -
D-Mannose 6-phosphate 1,6-phosphomutase | D-mannose-6-phosphate <=> D-Mannose1-phosphate | cytosol | 5.4.2.8 | - | -